Carbon fixation pathways in prokaryotes in Staphylococcus aureus subsp. aureus HO 5096 0412
Subsystem of Path2Models BMID000000142449, a genome-scale metabolic model of Staphylococcus aureus subsp. aureus HO 5096 0412. It holds 23 reactions and 40 genes.
The model assigns no subsystems; reactions are grouped by the KEGG pathway of their KEGG reaction, so a group may be only a fragment of its pathway. Arrows are two-way because the pipeline did not curate directions.

1. Succinate:CoA ligase (ADP-forming), EC 6.2.1.4, 6.2.1.5
   ADP + phosphate + succinyl-CoA(5-) <=> CoA + succinate(2-) + ATP  (intracellular)
   Genes: SAEMRSA15_10780 or SAEMRSA15_10790

2. Succinate:(acceptor) oxidoreductase, EC 1.3.5.1, 1.3.99.1
   H(+) + succinate(2-) + FAD <=> H(+) + FADH2 + fumarate(2-)  (intracellular)
   Genes: SAEMRSA15_09770 or SAEMRSA15_09780 or SAEMRSA15_09790

3. (S)-malate hydro-lyase (fumarate-forming), EC 4.2.1.2
   H2O + fumarate(2-) <=> (S)-malate  (intracellular)
   Genes: SAEMRSA15_17560

4. succinyl-CoA:malate CoA-transferase, EC 2.8.3.-
   succinyl-CoA(5-) + (S)-malate <=> (S)-malyl-CoA + succinate(2-)  (intracellular)
   Genes: SAEMRSA15_10780 or SAEMRSA15_10790

5. isocitrate hydro-lyase (cis-aconitate-forming), EC 4.2.1.3
   H2O + cis-aconitate(3-) <=> isocitrate(3-)  (intracellular)
   Genes: SAEMRSA15_11960

6. Isocitrate:NADP+ oxidoreductase (decarboxylating), EC 1.1.1.42
   CO(2) + 2-oxoglutarate + NADPH <=> NADP(+) + isocitrate(3-)  (intracellular)
   Genes: SAEMRSA15_16040

7. 5,10-methylenetetrahydrofolate:NADP+ oxidoreductase, EC 1.5.1.5
   (6R)-5,10-methylenetetrahydrofolate + NADP(+) <=> (6R)-5,10-methenyltetrahydrofolate + NADPH  (intracellular)
   Genes: SAEMRSA15_08940

8. 5,10-Methenyltetrahydrofolate 5-hydrolase (decyclizing), EC 3.5.4.9, 6.3.4.3
   H2O + (6R)-5,10-methenyltetrahydrofolate <=> H(+) + 10-formyltetrahydrofolate(2-)  (intracellular)
   Genes: SAEMRSA15_08940

9. Formate:tetrahydrofolate ligase (ADP-forming), EC 3.5.4.9, 6.3.4.3
   ATP + formate + (6S)-5,6,7,8-tetrahydrofolate <=> 10-formyltetrahydrofolate(2-) + ADP + phosphate  (intracellular)
   Genes: SAEMRSA15_16400 or SAEMRSA15_09030 or SAEMRSA15_09040

10. formate:NADP+ oxidoreductase, EC 1.2.1.2, 1.2.1.43
   formate + NADP(+) <=> CO(2) + NADPH  (intracellular)
   Genes: SAEMRSA15_22070

11. 2-oxoglutarate:ferredoxin oxidoreductase (decarboxylating), EC 1.2.7.3
   2 H(+) + CO(2) + 2 reduced ferredoxin + succinyl-CoA(5-) <=> CoA + 2 oxidized ferredoxin + 2-oxoglutarate  (intracellular)
   Genes: SAEMRSA15_11240 or SAEMRSA15_11250 or SAEMRSA15_09260 or SAEMRSA15_12750 or SAEMRSA15_12760 or SAEMRSA15_14390

12. pyruvate:ferredoxin 2-oxidoreductase (CoA-acetylating), EC 1.2.7.-, 1.2.7.1
   H(+) + CO(2) + reduced ferredoxin + acetyl-CoA(4-) <=> CoA + oxidized ferredoxin + pyruvate  (intracellular)
   Genes: SAEMRSA15_01840 or SAEMRSA15_09230 or SAEMRSA15_09240 or SAEMRSA15_09250 or SAEMRSA15_09260 or SAEMRSA15_14390

13. Pyruvate:carbon-dioxide ligase (ADP-forming), EC 6.4.1.1
   pyruvate + ATP + bicarbonate <=> H(+) + oxaloacetate + ADP + phosphate  (intracellular)
   Genes: SAEMRSA15_09440

14. acetyl-CoA:oxaloacetate C-acetyltransferase [(pro-S)-carboxymethyl-forming, ADP-phosphorylating], EC 2.3.3.8, 4.1.3.6
   CoA + citrate + ATP <=> acetyl-CoA(4-) + oxaloacetate + ADP + phosphate  (intracellular)
   Genes: SAEMRSA15_16050

15. Acetate:CoA ligase (AMP-forming), EC 6.2.1.1
   diphosphate(3-) + AMP + acetyl-CoA(4-) <=> CoA + acetate + ATP  (intracellular)
   Genes: SAEMRSA15_16410 or SAEMRSA15_25130

16. ATP:acetate phosphotransferase, EC 2.7.2.1, 2.7.2.15
   acetyl phosphate(2-) + ADP <=> acetate + ATP  (intracellular)
   Genes: SAEMRSA15_16200

17. Acetyl-CoA:acetyl-CoA C-acetyltransferase, EC 2.3.1.16, 2.3.1.9
   CoA + acetoacetyl-CoA(4-) <=> 2 acetyl-CoA(4-)  (intracellular)
   Genes: SAEMRSA15_03090 or SAEMRSA15_05030

18. acetyl-CoA:phosphate acetyltransferase, EC 2.3.1.8
   CoA + acetyl phosphate(2-) <=> acetyl-CoA(4-) + phosphate  (intracellular)
   Genes: SAEMRSA15_05160

19. Acetyl-CoA:carbon-dioxide ligase (ADP-forming), EC 6.4.1.2
   H(+) + malonyl-CoA(5-) + ADP + phosphate <=> acetyl-CoA(4-) + ATP + bicarbonate  (intracellular)
   Genes: SAEMRSA15_14470 or SAEMRSA15_14480 or SAEMRSA15_15240 or SAEMRSA15_15250 or SAEMRSA15_16090 or SAEMRSA15_16100

20. phosphate:oxaloacetate carboxy-lyase (adding phosphate;phosphoenolpyruvate-forming), EC 4.1.1.31
   H(+) + oxaloacetate + phosphate <=> CO(2) + H2O + phosphoenolpyruvate  (intracellular)
   Genes: SAEMRSA15_16990

21. ATP:pyruvate,water phosphotransferase, EC 2.7.9.2
   H2O + pyruvate + ATP <=> 2 H(+) + AMP + phosphoenolpyruvate + phosphate  (intracellular)
   Genes: SAEMRSA15_16070

22. citrate hydro-lyase (cis-aconitate-forming), EC 4.2.1.3, 4.2.1.4
   H2O + cis-aconitate(3-) <=> citrate  (intracellular)
   Genes: SAEMRSA15_11960

23. (S)-3-Hydroxybutanoyl-CoA:NAD+ oxidoreductase, EC 1.1.1.157, 1.1.1.211, 1.1.1.35
   H(+) + NADH(2-) + acetoacetyl-CoA(4-) <=> (S)-3-hydroxybutanoyl-CoA(4-) + NAD(+)  (intracellular)
   Genes: SAEMRSA15_01900